One subsystem of Lactobacillus crispatus strain UMNLC13 (Tjmoutinho/Lactobacillus), a genome-scale metabolic model of Lactobacillus crispatus: 3 reactions and 2 genes.
The model file names no subsystems; reactions are grouped by the subsystem or pathway that their identifiers have in BiGG, VMH, KEGG or MetaCyc, so a group may be only a fragment of its pathway.

1. trans-3-Chloro-2-propene-1-ol:NAD+ oxidoreductase, EC 1.1.1.1
   NAD + trans-3-Chloro-2-propene-1-ol <=> NADH + H+ + 3-Chloroallyl aldehyde  (cytosol)
   Genes: 47770__SBML_DOTMSBML_DOT__peg_._158

2. cis-3-Chloro-2-propene-1-ol:NAD+ oxidoreductase, EC 1.1.1.1
   NAD + cis-3-Chloro-2-propene-1-ol <=> NADH + H+ + cis-3-Chloroallyl aldehyde  (cytosol)
   Genes: 47770__SBML_DOTMSBML_DOT__peg_._158

3. dichloromethane chloride-lyase (adding H2O; chloride-hydrolysing; formaldehyde-forming), EC 4.5.1.3
   H2O + Dichloromethane <=> Formaldehyde + 2 H+ + 2 Cl-  (cytosol)
   Genes: 47770__SBML_DOTMSBML_DOT__peg_._1605

Subsystem: Chloroalkane and chloroalkene degradation